AGORA 1.03 Citrobacter freundii UCI 31: Cell wall biosynthesis
Organism: Citrobacter freundii UCI 31
36 reactions and 23 genes.

reaction | equation | compartment | EC | gene rule | PMID
CDPEAS: R07384 | CMP + 2 proton + Plasmenylethanolamine ⇌ 1-Alkenyl-2-acylglycerol + CDP-ethanolamine(1-) | cytosol | - | g.212102.CDS.252 | -
ETHAAL: Ethanolamine ammonia-lyase | Ethanolamine → acetaldehyde + Ammonium | cytosol | 4.3.1.7 | g.212102.CDS.2500 or g.212102.CDS.2205 or g.212102.CDS.1896 | -
ETHAP: Ethanolamine phosphorylase | Ethanolamine + hydrogenphosphate → (2-Aminoethyl)phosphonate + Hydrogen peroxide | cytosol | - | g.212102.CDS.4840 | -
G1PACT: glucosamine-1-phosphate N-acetyltransferase | Acetyl-CoA + D-Glucosamine 1-phosphate → N-Acetyl-D-glucosamine 1-phosphate + Coenzyme A + proton | cytosol | 2.3.1.157, 2.3.1.4 | g.212102.CDS.4606 and g.212102.CDS.4606 | -
GLNSP1: glutamine synthetase (uaaAgld) | ATP + Ammonium + Undecaprenyl-diphospho-N-acetylmuramoyl-(N-acetylglucosamine)-L-alanyl-D-glutamyl-L-lysyl-D-alanyl-D-alanine → ADP + proton + hydrogenphosphate + Undecaprenyl-diphospho-N-acetylmuramoyl-(N-acetylglucosamine)-L-alanyl-D-glutaminyl-L-lysyl-D-alanyl-D-alanine | cytosol | 6.3.1.2 | g.212102.CDS.4282 | -
HDG3PACT: Hexadecanoyl(palmitoyl)-glycerol-3-phosphate O-acyltransferase | Glycerol 3-phosphate + fa6coa,Iso-C16:0 CoA Isohexadecanoyl-CoA ⇌ 1-hexadecanoyl-sn-glycerol 3-phosphate + Coenzyme A | cytosol | - | g.212102.CDS.240 or (g.212102.CDS.3612 and g.212102.CDS.1949) | -
PGAMT: phosphoglucosamine mutase | D-Glucosamine 1-phosphate ⇌ D-Glucosamine 6-phosphate | cytosol | 5.4.2.10 | g.212102.CDS.3747 | -
SGAT: Stearoyl-glycerol-3-phosphate O-acyltransferase | Glycerol 3-phosphate + Stearoyl-CoA (n-C18:0CoA) → 1-octadecanoyl-sn-glycerol 3-phosphate + Coenzyme A | cytosol | - | g.212102.CDS.240 or (g.212102.CDS.1949 and g.212102.CDS.3612) | -
TDG3PACT: Tetradecanoyl-CoA(myristoyl)-glycerol-3-phosphate O-acyltransferase | Glycerol 3-phosphate + Tetradecanoyl-CoA (n-C14:0CoA) ⇌ 1-tetradecanoyl-sn-glycerol 3-phosphate + Coenzyme A | cytosol | - | g.212102.CDS.240 or (g.212102.CDS.3612 and g.212102.CDS.1949) | -
TDPADGAT: dTDP-4-amino-4,6-dideoxy-D-glucose acetyltransferase | Acetyl-CoA + dTDP-4-amino-4,6-dideoxy-D-galactose → Coenzyme A + dTDP-4-acetamido-4,6-dideoxy-D-galactose + proton | cytosol | 2.3.1.210 | g.212102.CDS.4228 | -
TDPDRE: DTDP-4-Dehydrorhamnose 3, 5-Epimerase | dTDP-4-dehydro-6-deoxy-alpha-D-glucose(2-) → dTDP-4-dehydro-6-deoxy-L-mannose(2-) | cytosol | 5.1.3.13 | unknown gene | -
TECA5S140: myristoyl-lipoteichoic acid synthesis (n=24), linked, N-acetylglucosamine substituted | Myristoyllipoteichoic acid (n=24), linked, unsubstituted + 24 UDP-N-acetyl-alpha-D-glucosamine(2-) ⇌ 24 proton + Myristoyllipoteichoic acid (n=24), linked, N-acetyl-D-glucosamine + 24 UDP | cytosol | - | g.212102.CDS.4483 | -
TECA5S160: palmitoyl-lipoteichoic acid synthesis (n=24), linked, N-acetylglucosamine substituted | Palmitoyllipoteichoic acid (n=24), linked, unsubstituted + 24 UDP-N-acetyl-alpha-D-glucosamine(2-) ⇌ 24 proton + Palmitoyllipoteichoic acid (n=24), linked, N-acetyl-D-glucosamine + 24 UDP | cytosol | - | g.212102.CDS.4483 | -
TECA5S180: stearoyl-lipoteichoic acid synthesis (n=24), linked, N-acetylglucosamine substituted | Stearoyllipoteichoic acid (n=24), linked, unsubstituted + 24 UDP-N-acetyl-alpha-D-glucosamine(2-) ⇌ 24 proton + Stearoyllipoteichoic acid (n=24), linked, N-acetyl-D-glucosamine + 24 UDP | cytosol | - | g.212102.CDS.4483 | -
TECA5SAI15: anteisopentadecanoyl-lipoteichoic acid synthesis (n=24), linked, N-acetylglucosamine substituted | Anteisopentadecanoyllipoteichoic acid (n=24), linked, unsubstituted + 24 UDP-N-acetyl-alpha-D-glucosamine(2-) ⇌ Anteisopentadecanoyllipoteichoic acid (n=24), linked, N-acetyl-D-glucosamine + 24 proton + 24 UDP | cytosol | - | g.212102.CDS.4483 | -
TECA5SAI17: anteisoheptadecanoyl-lipoteichoic acid synthesis (n=24), linked, N-acetylglucosamine substituted | Anteisoheptadecanoyllipoteichoic acid (n=24), linked, unsubstituted + 24 UDP-N-acetyl-alpha-D-glucosamine(2-) ⇌ Anteisoheptadecanoyllipoteichoic acid (n=24), linked, N-acetyl-D-glucosamine + 24 proton + 24 UDP | cytosol | - | g.212102.CDS.4483 | -
TECA5SI14: isotetradecanoyl-lipoteichoic acid synthesis (n=24), linked, N-acetylglucosamine substituted | Isotetradecanoyllipoteichoic acid (n=24), linked, unsubstituted + 24 UDP-N-acetyl-alpha-D-glucosamine(2-) ⇌ 24 proton + Isotetradecanoyllipoteichoic acid (n=24), linked, N-acetyl-D-glucosamine + 24 UDP | cytosol | - | g.212102.CDS.4483 | -
TECA5SI15: isopentadecanoyl-lipoteichoic acid synthesis (n=24), linked, N-acetylglucosamine substituted | Isopentadecanoyllipoteichoic acid (n=24), linked, unsubstituted + 24 UDP-N-acetyl-alpha-D-glucosamine(2-) ⇌ 24 proton + Isopentadecanoyllipoteichoic acid (n=24), linked, N-acetyl-D-glucosamine + 24 UDP | cytosol | - | g.212102.CDS.4483 | -
TECA5SI16: isohexadecanoyl-lipoteichoic acid synthesis (n=24), linked, N-acetylglucosamine substituted | Isohexadecanoyllipoteichoic acid (n=24), linked, unsubstituted + 24 UDP-N-acetyl-alpha-D-glucosamine(2-) ⇌ 24 proton + Isohexadecanoyllipoteichoic acid (n=24), linked, N-acetyl-D-glucosamine + 24 UDP | cytosol | - | g.212102.CDS.4483 | -
TECA5SI17: isoheptadecanoyl-lipoteichoic acid synthesis (n=24), linked, N-acetylglucosamine substituted | Isoheptadecanoyllipoteichoic acid (n=24), linked, unsubstituted + 24 UDP-N-acetyl-alpha-D-glucosamine(2-) ⇌ 24 proton + Isoheptadecanoyllipoteichoic acid (n=24), linked, N-acetyl-D-glucosamine + 24 UDP | cytosol | - | g.212102.CDS.4483 | -
UAPGR: UDP-N-acetylenolpyruvoylglucosamine reductase | proton + Nicotinamide adenine dinucleotide phosphate - reduced + UDP-N-acetyl-3-O-(1-carboxyvinyl)-D-glucosamine → Nicotinamide adenine dinucleotide phosphate + UDP-N-acetylmuramate | cytosol | 1.3.1.98 | g.212102.CDS.4381 | -
UAMAS: UDP-N-acetylmuramoyl-L-alanine synthetase | L-alanine + ATP + UDP-N-acetylmuramate → ADP + proton + hydrogenphosphate + UDP-N-acetylmuramoyl-L-alanine | cytosol | 6.3.2.8 | g.212102.CDS.166 | -
UAMAGS: UDP-N-acetylmuramoyl-L-alanyl-D-glutamate synthetase | ATP + D-Glutamate + UDP-N-acetylmuramoyl-L-alanine → ADP + proton + hydrogenphosphate + UDP-N-acetylmuramoyl-L-alanyl-D-glutamate | cytosol | 6.3.2.9 | g.212102.CDS.136 | -
UAAGDS: UDP-N-acetylmuramoyl-L-alanyl-D-glutamyl-meso-2,6-diaminopimelate synthetase | meso-2,6-Diaminoheptanedioate + ATP + UDP-N-acetylmuramoyl-L-alanyl-D-glutamate → ADP + proton + hydrogenphosphate + UDP-N-acetylmuramoyl-L-alanyl-D-gamma-glutamyl-meso-2,6-diaminopimelate | cytosol | 6.3.2.13 | g.212102.CDS.14 | -
UGMDDS: UDP-N-acetylmuramoyl-L-alanyl-D-glutamyl-meso-2,6-diaminopimeloyl-D-alanyl-D-alanine synthetase | D-Alanyl-D-alanine + ATP + UDP-N-acetylmuramoyl-L-alanyl-D-gamma-glutamyl-meso-2,6-diaminopimelate → ADP + proton + hydrogenphosphate + UDP-N-acetylmuramoyl-L-alanyl-D-glutamyl-meso-2,6-diaminopimeloyl-D-alanyl-D-alanine | cytosol | 6.3.2.10 | g.212102.CDS.906 | -
PAPPT3: phospho-N-acetylmuramoyl-pentapeptide-transferase (meso-2,6-diaminopimelate) | Undecaprenyl phosphate + UDP-N-acetylmuramoyl-L-alanyl-D-glutamyl-meso-2,6-diaminopimeloyl-D-alanyl-D-alanine → Undecaprenyl-diphospho-N-acetylmuramoyl-L-alanyl-D-glutamyl-meso-2,6-diaminopimeloyl-D-alanyl-D-alanine + UMP | cytosol | 2.7.8.13 | g.212102.CDS.252 | -
UAGPT3: UDP-N-acetylglucosamine-N-acetylmuramyl-(pentapeptide)pyrophosphoryl-undecaprenol N-acetylglucosamine transferase | UDP-N-acetyl-alpha-D-glucosamine(2-) + Undecaprenyl-diphospho-N-acetylmuramoyl-L-alanyl-D-glutamyl-meso-2,6-diaminopimeloyl-D-alanyl-D-alanine → proton + Undecaprenyl-diphospho-N-acetylmuramoyl-(N-acetylglucosamine)-L-ala-D-glu-meso-2,6-diaminopimeloyl-D-ala-D-ala + UDP | cytosol | 2.4.1.227 | g.212102.CDS.761 | -
GLNSP3: glutamine synthetase (uaagmda) | ATP + Ammonium + Undecaprenyl-diphospho-N-acetylmuramoyl-(N-acetylglucosamine)-L-ala-D-glu-meso-2,6-diaminopimeloyl-D-ala-D-ala → ADP + proton + hydrogenphosphate + Undecaprenyl-diphospho-N-acetylmuramoyl-(N-acetylglucosamine)-L-alanyl-D-glutaminyl-meso-2,6-diaminopimeloyl-D-alanyl-D-alanine | cytosol | 6.3.1.2 | g.212102.CDS.4282 | -
PEPGLY: Peptidoglycan subunit synthesis | Peptidoglycan polymer (n-1 subunits) + proton + Undecaprenyl-diphospho-N-acetylmuramoyl-(N-acetylglucosamine)-L-ala-D-glu-meso-2,6-diaminopimeloyl-D-ala-D-ala → Peptidoglycan polymer (n subunits) + carbon dioxide + Undecaprenyl diphosphate | cytosol | - | g.212102.CDS.4257 or g.212102.CDS.694 | -
UDCPDP: undecaprenyl-diphosphatase | Water + Undecaprenyl diphosphate → proton + hydrogenphosphate + Undecaprenyl phosphate | cytosol | - | g.212102.CDS.3925 | -
ACGAMT: UDP-N-acetylglucosamine:undecaprenylphosphate N-acetylglucosamine -1-phosphate transferase | UDP-N-acetyl-alpha-D-glucosamine(2-) + Undecaprenyl phosphate → UMP + Undecaprenyl diphospho N-acetyl-glucosamine | cytosol | - | g.212102.CDS.4483 | -
PAPPT2: phospho-N-acetylmuramoyl-pentapeptide-transferase (gamma-glutamate) | UDP-N-acetylmuramoyl-L-alanyl-gamma-D-glutamyl-L-lysyl-D-alanyl-D-alanine + Undecaprenyl phosphate → Undecaprenyl-diphospho-N-acetylmuramoyl-L-alanyl-gamma-D-glutamyl-L-lysyl-D-alanyl-D-alanine + UMP | cytosol | 2.7.8.13 | g.212102.CDS.252 | -
UAGPT2: UDP-N-acetylglucosamine-N-acetylmuramyl-(pentapeptide)pyrophosphoryl-undecaprenol N-acetylglucosamine transferase | Undecaprenyl-diphospho-N-acetylmuramoyl-L-alanyl-gamma-D-glutamyl-L-lysyl-D-alanyl-D-alanine + UDP-N-acetyl-alpha-D-glucosamine(2-) → proton + Undecaprenyl-diphospho-N-acetylmuramoyl-(N-acetylglucosamine)-L-alanyl-gamma-D-glutamyl-L-lysyl-D-alanyl-D-alanine + UDP | cytosol | 2.4.1.227 | g.212102.CDS.761 | -
GLNSP2: glutamine synthetase (uaaGgla) | ATP + Ammonium + Undecaprenyl-diphospho-N-acetylmuramoyl-(N-acetylglucosamine)-L-alanyl-gamma-D-glutamyl-L-lysyl-D-alanyl-D-alanine → ADP + proton + hydrogenphosphate + Undecaprenyl-diphospho-N-acetylmuramoyl-(N-acetylglucosamine)-L-alanyl-D-isoglutaminyl-L-lysyl-D-alanyl-D-alanine | cytosol | 6.3.1.2, 6.3.5.- | g.212102.CDS.4282 | -
UDCPDPS: Undecaprenyl diphosphate synthase | Farnesyl diphosphate + 8 Isopentenyl diphosphate → 8 Diphosphate + Undecaprenyl diphosphate | cytosol | 2.5.1, 2.5.1.31, 2.5.1. | unknown gene | -
URFGTT | 2-Octaprenyl-6-methoxy-1,4-benzoquinone + S-Adenosyl-L-methionine → 2-Octaprenyl-3-methyl-6-methoxy-1,4-benzoquinone + S-Adenosyl-L-homocysteine + proton | cytosol | 2.1.1.163, 2.1.1.201 | g.212102.CDS.4993 | -